LPL_AU3 (Devlin-Moyer/macaw): map00981
Organism: Lactiplantibacillus plantarum WCFS1
5 reactions and 2 genes.

1. Aldehyde dehydrogenase (indole-3-acetaldehyde, NAD), EC 1.2.1.3
   H2O + NAD+ + Indole 3 acetaldehyde C10H9NO -> Indole 3 acetate C10H8NO2 + 2 H+ + NADH  (cytosol)
   Genes: lp_0047

2. N4 AcetylaminobutanalNAD oxidoreductase, EC 1.2.1.3
   NAD+ + H2O + N4 Acetylaminobutanal C6H11NO2 -> 4 Acetamidobutanoate C6H10NO3 + 2 H+ + NADH  (cytosol)
   Genes: lp_0047

3. Aminobutyraldehyde dehydrogenase, EC 1.2.1.-, 1.2.1.19, 1.2.1.3
   4-Aminobutanal + H2O + NAD+ -> 2 H+ + 4-Aminobutanoate + NADH  (cytosol)
   Genes: (lp_0047) or (lp_3092)

4. Imidazole acetaldeyde dehydrogenase, EC 1.2.1.3
   Imidazole-4-acetaldehyde + NAD+ + H2O -> NADH + Imidazole-4-acetate + 2 H+  (cytosol)
   Genes: lp_0047

5. D-Glyceraldehyde dehydrogenase, EC 1.2.1.3
   H2O + NAD+ + D-Glyceraldehyde <-> 2 H+ + NADH + (R)-Glycerate  (cytosol)
   Genes: (lp_0047) or (lp_3092)